Ubiquinone and other terpenoid-quinone biosynthesis in Staphylococcus aureus subsp aureus D139
Subsystem of AGORA2 Staphylococcus aureus subsp aureus D139, a genome-scale metabolic model of Staphylococcus aureus subsp aureus D139, version 2.01. It holds 24 reactions and 10 genes.

reaction | equation | compartment | EC | gene rule | PMID
HBZOPT: Hydroxybenzoate octaprenyltransferase | 4-hydroxybenzoate + all-trans-Octaprenyl diphosphate -> 3-Octaprenyl-4-hydroxybenzoate + Diphosphate | cytosol | 2.5.1.39 | - | -
OPHBDC: Octaprenyl-hydroxybenzoate decarboxylase | 3-Octaprenyl-4-hydroxybenzoate + H+ -> 2-Octaprenylphenol + CO2 | cytosol | 4.1.1.- | - | -
OPHHX3: 2-Octaprenylphenol hydroxylase (anaerobic) | 2-Octaprenylphenol + 2 ATP + 3 H2O + NAD+ -> 2-Octaprenyl-6-hydroxyphenol + 2 ADP + 3 H+ + NADH + 2 phosphate | cytosol | - | - | -
OHPHM: 2-octaprenyl-6-hydroxyphenol methylase | 2-Octaprenyl-6-hydroxyphenol + S-Adenosyl-L-methionine -> 2-Octaprenyl-6-methoxyphenol + S-Adenosyl-L-homocysteine + H+ | cytosol | 2.1.1.222, 2.1.1.64 | - | -
OMPHHX3: 2-octaprenyl-6-methoxyphenol hydroxylase (anaerobic) | 2-Octaprenyl-6-methoxyphenol + 2 ATP + 3 H2O + NAD+ -> 2-Octaprenyl-6-methoxy-1,4-benzoquinol + 2 ADP + 3 H+ + NADH + 2 phosphate | cytosol | 1.14.13.- | - | -
OMBZLM: 2-Octaprenyl-6-methoxy-benzoquinol methylase | 2-Octaprenyl-6-methoxy-1,4-benzoquinol + S-Adenosyl-L-methionine -> 2-Octaprenyl-3-methyl-6-methoxy- 1,4-benzoquinol + S-Adenosyl-L-homocysteine + H+ | cytosol | 2.1.1.201 | - | -
OMMBLHX3: 2-Octaprenyl-3-methyl-6-methoxy-1,4-benzoquinol hydroxylase (anaerobic) | 2-Octaprenyl-3-methyl-6-methoxy- 1,4-benzoquinol + 2 ATP + 3 H2O + NAD+ -> 2-Octaprenyl-3-methyl-5-hydroxy-6-methoxy-1,4-benzoquinol + 2 ADP + 3 H+ + NADH + 2 phosphate | cytosol | 1.14.13.- | - | -
DMQMT: 3-Dimethylubiquinonol 3-methyltransferase | 2-Octaprenyl-3-methyl-5-hydroxy-6-methoxy-1,4-benzoquinol + S-Adenosyl-L-methionine -> S-Adenosyl-L-homocysteine + H+ + Ubiquinol-8 | cytosol | 2.1.1.64 | - | -
AMMQT72: S-adenosylmethione,2-demthylmenaquinone methyltransferase (menaquinone 7) | S-Adenosyl-L-homocysteine + Menaquinol 7 + NADP+ -> 2-Demethylmenaquinone 7 + S-Adenosyl-L-methionine + NADPH | cytosol | - | - | -
DHNAOT7: 1,4-dihydroxy-2-naphthoate polyprenyltransferase | 2-Demethylmenaquinone 7 + CO2 + NADH + Diphosphate -> 1,4-Dihydroxy-2-naphthoate + all-trans-Heptaprenyl diphosphate + NAD+ | cytosol | 2.5.1.74 | - | -
DHNAOT: 1,4-dihydroxy-2-naphthoate octaprenyltransferase | 1,4-Dihydroxy-2-naphthoate + all-trans-Octaprenyl diphosphate -> 2-Demethylmenaquinone 8 + CO2 + H+ + Diphosphate | cytosol | - | 585152.3.889.peg | -
AMMQT8r: S-adenosylmethione:2-demthylmenaquinone methyltransferase (menaquinone 8) | 2-Demethylmenaquinone 8 + S-Adenosyl-L-methionine <-> S-Adenosyl-L-homocysteine + H+ + Menaquinone 8 | cytosol | - | 585152.3.179.peg or 585152.3.1455.peg | -
DHNAOT4: 1,4-dihydroxy-2-naphthoate octaprenyltransferase | 1,4-Dihydroxy-2-naphthoate + H+ + all-trans-Octaprenyl diphosphate -> 2-Demethylmenaquinol 8 + CO2 + Diphosphate | cytosol | 2.5.1.74 | - | -
AMMQLT8: S-adenosylmethione:2-demthylmenaquinole methyltransferase (menaquinone 8) | 2-Demethylmenaquinol 8 + S-Adenosyl-L-methionine -> S-Adenosyl-L-homocysteine + H+ + Menaquinol 8 | cytosol | 2.1.1.163 | - | -
2S6HCC: 2 succinyl 6 hydroxy 2 4 cyclohexadiene 1 carboxylate synthase | 2-Oxoglutarate + H+ + Isochorismate <-> 2-Succinyl-6-hydroxy-2,4-cyclohexadiene-1-carboxylate + CO2 + Pyruvate | cytosol | 4.2.99.20, 2.2.1.9 | - | -
SUCBZS: O-succinylbenzoate-CoA synthase | 2-Succinyl-6-hydroxy-2,4-cyclohexadiene-1-carboxylate -> H2O + o-Succinylbenzoate | cytosol | 4.2.1.- | 585152.3.1133.peg | -
SUCBZL: o-succinylbenzoate-CoA ligase | ATP + CoA + o-Succinylbenzoate -> AMP + Diphosphate + O-Succinylbenzoyl-CoA | cytosol | 6.2.1.26 | 585152.3.1134.peg | -
DHNAS: 1,4-dihydroxy-2-naphthoyl-CoA synthase | H+ + O-Succinylbenzoyl-CoA -> 1,4-Dihydroxy-2-naphthoyl-CoA + H2O | cytosol | - | SATG_RS08215 | -
NCOAH: 1,4-dihydroxy-2-naphthoyl-CoA hydrolase | 1,4-Dihydroxy-2-naphthoyl-CoA + H2O -> CoA + 1,4-Dihydroxy-2-naphthoate + H+ | cytosol | - | - | -
NPHS: naphthoate synthase | O-Succinylbenzoyl-CoA -> CoA + 1,4-Dihydroxy-2-naphthoate | cytosol | 4.1.3.36 | 585152.3.893.peg | -
4HPL: 4-hydroxybenzoate:pyruvate ligase, reversible | 4-hydroxybenzoate + Pyruvate <-> chorismate | cytosol | - | - | -
ICHORS: isochorismate synthase | chorismate <-> Isochorismate | cytosol | 5.4.99.6 | 585152.3.890.peg | -
SEPHCHS: 2-succinyl-5-enolpyruvyl-6-hydroxy-3-cyclohexene-1-carboxylic-acid synthase | 2-Oxoglutarate + H+ + Isochorismate -> 2-Succinyl-5-enolpyruvyl-6-hydroxy-3-cyclohexene-1-carboxylate + CO2 | cytosol | 2.2.1.9 | 585152.3.891.peg | -
SHCHCS3: 2-succinyl-6-hydroxy-2,4-cyclohexadiene-1-carboxylate synthase | 2-Succinyl-5-enolpyruvyl-6-hydroxy-3-cyclohexene-1-carboxylate -> 2-Succinyl-6-hydroxy-2,4-cyclohexadiene-1-carboxylate + Pyruvate | cytosol | 4.2.99.20 | 585152.3.892.peg | -

Genes: 585152.3.179.peg, 585152.3.1455.peg, 585152.3.889.peg, SATG_RS08215, 585152.3.890.peg, 585152.3.893.peg, 585152.3.891.peg, 585152.3.892.peg, 585152.3.1134.peg, 585152.3.1133.peg